# Cardiolipin Biosynthesis CL(22:5(7Z,10Z,13Z,16Z,19Z)/16:1(9Z)/16:1(9Z)/22:5(7Z,10Z,13Z,16Z,19Z)) (SMP0317014)

Organism: Mus musculus
Category: Metabolite Pathway / Metabolic

## Summary
Cardiolipin (CL) is an important component of the inner mitochondrial membrane where it constitutes about 20% of the total lipid composition. It is essential for the optimal function of numerous enzymes that are involved in mitochondrial energy metabolism (Wikipedia). Cardiolipin biosynthesis occurs mainly in the mitochondria, but there also exists an alternative synthesis route for CDP-diacylglycerol that takes place in the endoplasmic reticulum. This second route may supplement this pathway. All membrane-localized enzymes are coloured dark green in the image. First, dihydroxyacetone phosphate (or glycerone phosphate) from glycolysis is used by the cytosolic enzyme glycerol-3-phosphate dehydrogenase [NAD(+)] to synthesize sn-glycerol 3-phosphate. Second, the mitochondrial outer membrane enzyme glycerol-3-phosphate acyltransferase esterifies an acyl-group to the sn-1 position of sn-glycerol 3-phosphate to form 1-acyl-sn-glycerol 3-phosphate (lysophosphatidic acid or LPA). Third, the enzyme 1-acyl-sn-glycerol-3-phosphate acyltransferase converts LPA into phosphatidic acid (PA or 1,2-diacyl-sn-glycerol 3-phosphate) by esterifying an acyl-group to the sn-2 position of the glycerol backbone. PA is then transferred to the inner mitochondrial membrane to continue cardiolipin synthesis. Fourth, magnesium-dependent phosphatidate cytidylyltransferase catalyzes the conversion of PA into CDP-diacylglycerol. Fifth, CDP-diacylglycerol--glycerol-3-phosphate 3-phosphatidyltransferase synthesizes phosphatidylglycerophosphate (PGP). Sixth, phosphatidylglycerophosphatase and protein-tyrosine phosphatase dephosphorylates PGP to form phosphatidylglycerol (PG). Last, cardiolipin synthase catalyzes the synthesis of cardiolipin by transferring a phosphatidyl group from a second CDP-diacylglycerol to PG. It requires a divalent metal cation cofactor.

## References
PMID 3027100, PMID 3755721, PMID 3015943, PMID 1721057, PMID 16682971, PMID 16141072